Integrated stress response (ISR) signaling pathway - Leifsonia sp. McL0608
KEGG pathway leil04156
Organism: Leifsonia sp. McL0608 (Prokaryotes > Bacteria > Actinomycetota > Leifsonia)
Derived from the reference map by orthology, which does not show that the pathway is active here.
Only part of this genome's gene assignments is listed here.
Class: Cellular Processes > Cell growth and death

Genes
  groL (AAYO93_13645): chaperonin GroEL [K04077; EC 5.6.1.7]
